Organism: Rattus norvegicus
Category: Metabolic
Propagated by homology from PW020183

## Description
A triglyceride (TG, triacylglycerol, TAG, or triacylglyceride) is an ester derived from glycerol and three fatty acids. Triglycerides are the main constituents of body fat in humans and other animals, as well as vegetable fat. They are also present in the blood to enable the bidirectional transference of adipose fat and blood glucose from the liver, and are a major component of human skin oils. (Wikipedia) De novo biosynthesis of triglycerides is also known as the phosphatidic acid pathway, and it is mainly associated with the liver and adipose tissue. All membrane-localized enzymes are coloured dark green in the image. First, dihydroxyacetone phosphate (or glycerone phosphate) from glycolysis is used by the cytosolic enzyme glycerol-3-phosphate dehydrogenase [NAD(+)] to synthesize sn-glycerol 3-phosphate. Second, the mitochondrial outer membrane enzyme glycerol-3-phosphate acyltransferase esterifies an acyl-group to the sn-1 position of sn-glycerol 3-phosphate to form 1-acyl-sn-glycerol 3-phosphate (lysophosphatidic acid or LPA). The next three steps are localized to the endoplasmic reticulum membrane. The enzyme 1-acyl-sn-glycerol-3-phosphate acyltransferase converts LPA into phosphatidic acid (1,2-diacyl-sn-glycerol 3-phosphate) by esterifying an acyl-group to the sn-2 position of the glycerol backbone. Next, magnesium-dependent phosphatidate phosphatase catalyzes the conversion of phosphatidic acid into diacylglycerol. Last, the enzyme diacylglycerol O-acyltransferase synthesizes triacylglycerol from diacylglycerol and a fatty acyl-CoA.

## Proteins
Glycerol-3-phosphate dehydrogenase [NAD(+)], cytoplasmic (Gpd1, Q5I0F4)

## Metabolites
Adrenoyl-CoA; Coenzyme A; DG(20:0/22:4(7Z,10Z,13Z,16Z)/0:0); Dihydroxyacetone phosphate; Docosadienoyl-CoA; Eicosanoyl-CoA; Glycerol 3-phosphate; Hydrogen Ion; LysoPA(20:0/0:0); NAD; NADH; PA(20:0/22:4(7Z,10Z,13Z,16Z)); Phosphate; TG(20:0/22:4(7Z,10Z,13Z,16Z)/22:2(13Z,16Z)); Water

## Reactions among these elements
1. Dihydroxyacetone phosphate + NADH => Glycerol 3-phosphate + NAD; enzyme: Glycerol-3-phosphate dehydrogenase [NAD(+)], cytoplasmic
2. Eicosanoyl-CoA + Glycerol 3-phosphate => Coenzyme A + LysoPA(20:0/0:0); enzyme: Glycerol-3-phosphate acyltransferase (Gpat2)
3. LysoPA(20:0/0:0) + Adrenoyl-CoA => Coenzyme A + PA(20:0/22:4(7Z,10Z,13Z,16Z)); enzyme: 1-Acyl-sn-glycerol-3-phosphate acyltransferase
4. PA(20:0/22:4(7Z,10Z,13Z,16Z)) + Water => DG(20:0/22:4(7Z,10Z,13Z,16Z)/0:0) + Phosphate; enzyme: Phosphatidate phosphatase
5. DG(20:0/22:4(7Z,10Z,13Z,16Z)/0:0) + Docosadienoyl-CoA => TG(20:0/22:4(7Z,10Z,13Z,16Z)/22:2(13Z,16Z)) + Coenzyme A; enzyme: Diacylglycerol O-acyltransferase

Pathway: De Novo Triacylglycerol Biosynthesis TG(20:0/22:4(7Z,10Z,13Z,16Z)/22:2(13Z,16Z)) (PW170877)